EMBL GEMs Actinomyces meyeri W712: NAD Metabolism
Organism: Actinomyces meyeri W712
4 reactions and 2 genes.
The model file names no subsystems; reactions are grouped by the subsystem or pathway that their identifiers have in BiGG, VMH, KEGG or MetaCyc, so a group may be only a fragment of its pathway.

reaction | equation | compartment | EC | gene rule | PMID
NADS2: Nicotinate-mononucleotide adenylyltransferase | ATP + Deamino-NAD+ + L-Glutamine + H2O -> AMP + L-Glutamate + H+ + Nicotinamide adenine dinucleotide + Diphosphate | cytosol | 6.3.5.1 | WP_050694357.1 | -
NMNHYD: Nicotinamide ribonucleotide phosphohydrolase | H2O + NMN -> Phosphate + N Ribosylnicotinamide C11H15N2O5 | cytosol | 3.1.3.5 | WP_050695467.1 | -
NP1: Nucleotide phosphatase | H+ + Nicotinate + Alpha-D-Ribose 1-phosphate -> Phosphate + Nicotinate D-ribonucleoside | cytosol | 2.4.2.1 | - | -
NICRNS: Nicotinate D-ribonucleotide synthase (ATP) | ATP + Nicotinate D-ribonucleoside -> ADP + H+ + Nicotinate D-ribonucleotide | cytosol | 2.7.1.173 | WP_050695467.1 | -

Genes: WP_050694357.1, WP_050695467.1